One subsystem of AGORA2 Cutibacterium acnes HL110PA2, a genome-scale metabolic model of Cutibacterium acnes HL110PA2, version 2.01: 30 reactions and 25 genes.

- dihydrolipoamide + Isovaleryl-CoA <-> S-(2-Methylbutanoyl)-dihydrolipoamide + CoA in the cytosol. 3-methylbutanoyl-CoA:enzyme N6-(dihydrolipoyl)lysine (EC 2.3.1.168), encoded by HMPREF9576_RS09005 or HMPREF9576_RS05455.
- 2-methylbutanoyl-CoA(4-) + dihydrolipoamide <-> S-(2-Methylbutanoyl)-dihydrolipoamide + CoA in the cytosol. (S)-2-methylbutanoyl-CoA:enzyme N6-(dihydrolipoyl)lysine S-(2-methylbutanoyl)transferase (EC 2.3.1.168), encoded by HMPREF9576_RS09005 or HMPREF9576_RS05455.
- 2 isobutyryl-CoA(4-) + O2 -> 2 2-Methylprop-2-enoyl-CoA + 2 H2O in the cytosol. acyl-CoA dehydrogenase (Isobutiryl-CoA) (EC 1.3.8.1), encoded by HMPREF9576_RS09490.
- L-leucine <-> (3R)-beta-Leucine in the cytosol. (2S)-alpha-Leucine 2,3-aminomutase, encoded by HMPREF9576_RS04505 or HMPREF9576_RS08060 or WP_002515532.1 or WP_002520105.1.
- dihydrolipoamide + isobutyryl-CoA(4-) <-> S-(2-Methylpropanoyl)-dihydrolipoamide + CoA in the cytosol. 2-methylpropanoyl-coa[c]:enzyme N6-(dihydrolipoyl)lysine (EC 2.3.1.168), encoded by HMPREF9576_RS09005 or HMPREF9576_RS05455.
- 2-Oxoglutarate + L-isoleucine <-> 3-methyl-2-oxopentanoate + L-glutamate in the cytosol. Isoleucine Transaminase (EC 2.6.1.42), encoded by 765078.3.1952_18.peg.
- 3-methyl-2-oxopentanoate + CoA + NAD+ -> 2-methylbutanoyl-CoA(4-) + CO2 + NADH in the cytosol. 2-oxoisovalerate dehydrogenase (acylating; 3-methyl-2-oxopentanoate) (EC 1.2.1.25), no gene assigned.
- 2 2-methylbutanoyl-CoA(4-) + O2 -> 2 2-methylcrotonoyl-CoA(4-) + 2 H2O in the cytosol. (S)-2-methylbutanoyl-CoA:oxygen 2,3-oxidoreductase (EC 1.3.8.1), encoded by HMPREF9576_RS09490.
- 2-Oxoglutarate + L-leucine <-> 4-methyl-2-oxopentanoate + L-glutamate in the cytosol. Leucine Transaminase (EC 2.6.1.42, 2.6.1.6, 2.6.1.67), encoded by 765078.3.1952_18.peg.
- 2-Oxoglutarate + L-valine <-> 3-methyl-2-oxobutanoate + L-glutamate in the cytosol. Valine Transaminase (EC 2.6.1.42, 2.6.1.6), encoded by 765078.3.1952_18.peg.
- 3-Carboxy-3-hydroxy-4-methylpentanoate + CoA + H+ <-> 3-methyl-2-oxobutanoate + Acetyl-CoA + H2O in the cytosol. 3-methyl-2-oxobutanoate synthase (EC 2.3.3.13, 4.1.3.12), encoded by 765078.3.1503.peg.
- D-erythro-3-Methylmalate + NAD+ -> 2-Oxobutanoate + CO2 + NADH in the cytosol. (2R,3S)-3-methylmalate:NAD+ oxidoreductase, encoded by 765078.3.1954.peg.
- 2-Oxobutanoate + Hydroxy ethyl Thiamin diphosphate <-> (S)-2-Aceto-2-hydroxybutanoate + Thiamine diphosphate in the cytosol. (S)-2-Aceto-2-hydroxybutanoate pyruvate-lyase (carboxylating) (EC 2.2.1.6), encoded by 765078.3.1957_7.peg or 765078.3.1958_6.peg.
- (S)-2-Aceto-2-hydroxybutanoate <-> (R)-3-Hydroxy-3-methyl-2-oxopentanoate in the cytosol. (S)-2-Aceto-2-hydroxybutanoate isomerase (EC 1.1.1.86, 5.4.99.3), encoded by (HMPREF9576_RS02240 or WP_002516503.1) or (HMPREF9576_RS02240 or WP_002516503.1).
- (R)-2,3-Dihydroxy-3-methylpentanoate + NADP+ <-> (R)-3-Hydroxy-3-methyl-2-oxopentanoate + H+ + NADPH in the cytosol. (R)-2,3-Dihydroxy-3-methylpentanoate:NADP+ oxidoreductase (EC 1.1.1.86), encoded by (WP_002516503.1 or HMPREF9576_RS02240) or (WP_002516503.1 or HMPREF9576_RS02240).
- (S)-2-Aceto-2-hydroxybutanoate + H+ + NADPH <-> (R)-2,3-Dihydroxy-3-methylpentanoate + NADP+ in the cytosol. ketol-acid reductoisomerase (2-Acetolactate) (EC 1.1.1.86), encoded by 765078.3.1956.peg.
- H+ + Pyruvate + Thiamine diphosphate -> CO2 + Hydroxy ethyl Thiamin diphosphate in the cytosol. pyruvatethiamin diphosphate acetaldehydetransferase (EC 2.2.1.6), encoded by (unknown gene and HMPREF9576_RS02230) or HMPREF9576_RS04105 or (HMPREF9576_RS09015 and HMPREF9576_RS09010).
- (S)-2-Acetolactate + Thiamine diphosphate <-> Hydroxy ethyl Thiamin diphosphate + Pyruvate in the cytosol. 2-Acetolactate pyruvate-lyase (carboxylating) (EC 2.2.1.6), encoded by 765078.3.1957_7.peg or 765078.3.1958_6.peg.
- S-Acetyldihydrolipoamide + Thiamine diphosphate -> Hydroxy ethyl Thiamin diphosphate + lipoamide in the cytosol. Lipoamide synthase (EC 1.2.4.1), encoded by HMPREF9576_RS04105 or (HMPREF9576_RS09015 and HMPREF9576_RS09010).
- 3-Carboxy-2-hydroxy-4-methylpentanoate + NAD+ <-> 3-Carboxy-4-methyl-2-oxopentanoate + H+ + NADH in the cytosol. 3-isopropylmalate dehydrogenase (EC 1.1.1.85), encoded by 765078.3.1954.peg.
- 3-Carboxy-4-methyl-2-oxopentanoate + H+ -> 4-methyl-2-oxopentanoate + CO2 in the cytosol. 2-Oxo-4-methyl-3-carboxypentanoate decarboxylation (EC 1.1.1.85), no gene assigned.
- 3-Carboxy-2-hydroxy-4-methylpentanoate <-> 2-Isopropylmaleate + H2O in the cytosol. 3-isopropylmalate dehydratase (EC 4.2.1.33), encoded by 765078.3.1945_16.peg or 765078.3.1946_15.peg or 765078.3.1947_15.peg.
- 2-Isopropylmaleate + H2O <-> 3-Carboxy-3-hydroxy-4-methylpentanoate in the cytosol. 2-isopropylmalate hydratase (EC 4.2.1.33), encoded by 765078.3.1945_16.peg or 765078.3.1946_15.peg or 765078.3.1947_15.peg.
- (R)-2,3-Dihydroxy-3-methylbutanoate + NADP+ <-> (S)-2-Acetolactate + H+ + NADPH in the cytosol. ketol-acid reductoisomerase (2,3-dihydroxy-3-methylbutanoate) (EC 1.1.1.86), encoded by 765078.3.1956.peg.
- (S)-2-Acetolactate <-> 2-Oxo-3-hydroxyisovalerate in the cytosol. (S)-2-Acetolactate isomerase (EC 5.4.99.3, 1.1.1.86), encoded by 765078.3.1956.peg.
- (R)-2,3-Dihydroxy-3-methylbutanoate + NADP+ <-> 2-Oxo-3-hydroxyisovalerate + H+ + NADPH in the cytosol. ketol-acid reductoisomerase (2,3-dihydroxy-3-methylbutanoate) (EC 1.1.1.86), encoded by 765078.3.1956.peg.
- H+ + (S)-methylmalonyl-CoA(5-) -> CO2 + Propanoyl-CoA in the cytosol. Methylmalonyl Coenzyme A Decarboxylase (EC 4.1.1.9), no gene assigned.
- L-erythro-3-Methylmalyl-CoA <-> H2O + H+ + Mesaconyl-CoA in the cytosol. (2R,3S)-2-methylmalyl-CoA hydro-lyase (2-methylfumaryl-CoA-forming), encoded by WP_002515985.1.
- CoA + NAD+ + Propanal -> H+ + NADH + Propanoyl-CoA in the cytosol. methylmalonate-semialdehyde dehydrogenase (propanol) (EC 1.2.1.27), encoded by HMPREF9576_RS00630.
- H+ + L-valine <-> CO2 + Isobutylamine in the cytosol. L-Valine carboxy-lyase, encoded by WP_002518419.1.

Subsystem: Valine, leucine, and isoleucine metabolism